A KEGG organism pathway
Organism: Gorilla gorilla gorilla (western lowland gorilla) (Eukaryotes > Animals > Mammals > Primates) (part 13 of 15)
Projected from a reference pathway through KEGG orthologs, so not all of it need apply to this organism.

Further reactions:
- Acyl-[acyl-carrier protein] <=> trans-2,3-Dehydroacyl-[acyl-carrier protein]. Acyl-[acyl-carrier protein] + NADP+ <=> trans-2,3-Dehydroacyl-[acyl-carrier protein] + NADPH + H+ (R01404, EC 1.3.1.-). Catalysed by fatty acid synthase, animal type: FASN; mitochondrial enoyl-[acyl-carrier protein] reductase / trans-2-enoyl-CoA reductase: MECR.
- D-Xylose <=> D-Xylonolactone. D-Xylose + NADP+ <=> D-Xylonolactone + NADPH + H+ (R01430, EC 1.1.1.179). Catalysed by dihydrodiol dehydrogenase / D-xylose 1-dehydrogenase (NADP): DHDH (101152398).
- D-Xylose <=> Xylitol. Xylitol + NADP+ <=> D-Xylose + NADPH + H+ (R01431, EC 1.1.1.21). Catalysed by aldehyde reductase: AKR1B1, AKR1B10, 101146188, 115935241.
- Cob(I)alamin <=> Cobamide coenzyme. ATP + Cob(I)alamin <=> Triphosphate + Cobamide coenzyme (R01492, EC 2.5.1.17). Catalysed by cob(I)alamin adenosyltransferase: MMAB.
- Deoxycytidine <=> dCMP. dCMP + H2O <=> Deoxycytidine + Orthophosphate (R01664, EC 3.1.3.5, 3.1.3.89). Catalysed by 5'-nucleotidase: NT5C, NT5C2, NT5DC4, NT5M, NT5C1B, NT5C1A; 5'-deoxynucleotidase: HDDC2; 5'-nucleotidase: NT5E.
- Deoxycytidine <=> dCMP. ATP + Deoxycytidine <=> ADP + dCMP (R01666, EC 2.7.1.74). Catalysed by deoxycitidine/deoxyadenosine/deoxyguanosine kinase: DCK, 109028486.
- Butanoic acid <=> Butanoyl-CoA. ATP + Butanoic acid + CoA <=> AMP + Diphosphate + Butanoyl-CoA (R01176, EC 6.2.1.2). Catalysed by medium-chain acyl-CoA synthetase: ACSM6 (101142919), ACSM5 (101148413), ACSM2A (101149125), ACSM4 (101149339), 101149481, ACSM3 (101151788), 115932803; medium-chain acyl-CoA ligase / lipoate-activating enzyme: ACSM1 (101153106).
- Pyridoxal <=> 4-Pyridoxate. Pyridoxal + Oxygen + H2O <=> 4-Pyridoxate + Hydrogen peroxide (R01709, EC 1.2.3.1). Catalysed by aldehyde oxidase: AOX1, 101136449, 115933782.
- Pyridoxal <=> Pyridoxamine. Pyridoxamine + H2O + Oxygen <=> Pyridoxal + Ammonia + Hydrogen peroxide (R01710, EC 1.4.3.5). Catalysed by pyridoxamine 5'-phosphate oxidase: PNPO.
- Pyridoxal <=> Pyridoxine. Pyridoxine + Oxygen <=> Pyridoxal + Hydrogen peroxide (R01711, EC 1.4.3.5). Catalysed by pyridoxamine 5'-phosphate oxidase: PNPO.
- (R)-S-Lactoylglutathione <=> (R)-Lactate. (R)-S-Lactoylglutathione + H2O <=> Glutathione + (R)-Lactate (R01736, EC 3.1.2.6). Catalysed by hydroxyacylglutathione hydrolase: HAGH (101128218).
- D-Sorbitol <=> alpha-D-Glucose. D-Sorbitol + NADP+ <=> alpha-D-Glucose + NADPH + H+ (R01787, EC 1.1.1.21). Catalysed by aldehyde reductase: AKR1B1, AKR1B10, 101146188, 115935241.
- Sedoheptulose <=> Sedoheptulose 7-phosphate. ATP + Sedoheptulose <=> ADP + Sedoheptulose 7-phosphate (R01844, EC 2.7.1.14). Catalysed by sedoheptulokinase: SHPK (101149377).
- D-Glucosamine <=> D-Glucosamine 6-phosphate. ATP + D-Glucosamine <=> ADP + D-Glucosamine 6-phosphate (R01961, EC 2.7.1.1). Catalysed by hexokinase: HK2, HKDC1, HK1, HK3.
- Histamine <=> Imidazole-4-acetaldehyde. Histamine + Oxygen + H2O <=> Imidazole-4-acetaldehyde + Ammonia + Hydrogen peroxide (R02150, EC 1.4.3.22). Catalysed by diamine oxidase: AOC1.
- Imidazole-4-acetaldehyde <=> Imidazole-4-acetate. Imidazole-4-acetaldehyde + NAD+ + H2O <=> Imidazole-4-acetate + NADH + H+ (R04065, EC 1.2.1.3). Catalysed by aldehyde dehydrogenase (NAD+): ALDH3A2, ALDH1B1, ALDH2, 115935842, 129524687; aldehyde dehydrogenase family 9 member A1: ALDH9A1; aldehyde dehydrogenase family 7 member A1: ALDH7A1, 101149382.
- Histamine <=> N-Methylhistamine. S-Adenosyl-L-methionine + Histamine <=> S-Adenosyl-L-homocysteine + N-Methylhistamine (R02155, EC 2.1.1.8). Catalysed by histamine N-methyltransferase: HNMT (101141216).
- N-Methylhistamine <=> Methylimidazole acetaldehyde. N-Methylhistamine + H2O + Oxygen <=> Methylimidazole acetaldehyde + Ammonia + Hydrogen peroxide (R04674, EC 1.4.3.22, 1.4.3.4). Catalysed by monoamine oxidase: MAOA, MAOB; diamine oxidase: AOC1.
- Methylimidazole acetaldehyde <=> Methylimidazoleacetic acid. Methylimidazole acetaldehyde + NAD+ + H2O <=> Methylimidazoleacetic acid + NADH + H+ (R04996, EC 1.2.1.5). Catalysed by aldehyde dehydrogenase (NAD(P)+): ALDH3A1, ALDH3B2, ALDH3B1.
- 5alpha-Pregnane-3,20-dione <=> Progesterone. 5alpha-Pregnane-3,20-dione + NADP+ <=> Progesterone + NADPH + H+ (R02208, EC 1.3.1.22). Catalysed by 3-oxo-5-alpha-steroid 4-dehydrogenase 1: 101128506, SRD5A1; 3-oxo-5-alpha-steroid 4-dehydrogenase 2: SRD5A2; 3-oxo-5-alpha-steroid 4-dehydrogenase 3 / polyprenol reductase: SRD5A3.
- Prostaglandin H2 <=> Prostaglandin G2. Prostaglandin H2 + Acceptor + H2O <=> Prostaglandin G2 + Reduced acceptor (R00073, EC 1.14.99.1). Catalysed by prostaglandin-endoperoxide synthase 1: PTGS1 (101141060); prostaglandin-endoperoxide synthase 2: PTGS2 (101146681).
- Prostaglandin G2 <=> Arachidonate. Arachidonate + 2 Oxygen <=> Prostaglandin G2 (R01590, EC 1.14.99.1). Catalysed by prostaglandin-endoperoxide synthase 1: PTGS1; prostaglandin-endoperoxide synthase 2: PTGS2.
- Arachidonate <=> Phosphatidylcholine. Phosphatidylcholine + H2O <=> 1-Acyl-sn-glycero-3-phosphocholine + Arachidonate (R01317, EC 3.1.1.4). Catalysed by secretory phospholipase A2: PLA2G12B, PLA2G2C, PLA2G3, PLA2G1B, PLA2G12A, PLA2G2E, PLA2G2A, PLA2G10, PLA2G5, PLA2G2D, PLA2G2F, 115932643, 115933348, 129527628, 129527629; phospholipase B1, membrane-associated: PLB1; cytosolic phospholipase A2: PLA2G4C, PLA2G4E, PLA2G4F, PLA2G4A, PLA2G4D, PLA2G4B, 129529226, 129531982, 129532042, 129534588, 134758744; calcium-independent phospholipase A2: PLA2G6; HRAS-like suppressor 3: PLAAT2, PLAAT3.
- Arachidonate <=> 12(S)-HPETE. Arachidonate + Oxygen <=> 12(S)-HPETE (R01596, EC 1.13.11.31). Catalysed by arachidonate 12-lipoxygenase: 101138809, ALOX12 (101140132).
- 12(S)-HPETE <=> Hepoxilin A3 (R07039, EC 5.4.4.7). Catalysed by hydroperoxy icosatetraenoate dehydratase/isomerase: ALOXE3 (101143347).
- 12(S)-HPETE <=> Hepoxilin B3 (R07040, EC 5.4.4.7). Catalysed by hydroperoxy icosatetraenoate dehydratase/isomerase: ALOXE3.
- Arachidonate <=> 12(R)-HPETE. Arachidonate + Oxygen <=> 12(R)-HPETE (R07038, EC 1.13.11.-). Catalysed by arachidonate 12-lipoxygenase (R-type): ALOX12B (101142629).
- Arachidonate <=> 14,15-EET. Arachidonate + Oxygen + NADPH + H+ <=> 14,15-EET + NADP+ + H2O (R07048, EC 1.14.14.1, 1.14.14.-). Catalysed by cytochrome P450 family 2 subfamily J: CYP2J2 (101148349); cytochrome P450 family 2 subfamily B6: CYP2B6; cytochrome P450 family 2 subfamily C8: CYP2C8; cytochrome P450 family 2 subfamily C9: CYP2C9.
- 14,15-EET <=> 14,15-DHET. 14,15-EET + H2O <=> 14,15-DHET (R07108, EC 3.3.2.10). Catalysed by soluble epoxide hydrolase / lipid-phosphate phosphatase: EPHX2.
- Arachidonate <=> 11,12-EET. Arachidonate + Oxygen + NADPH + H+ <=> 11,12-EET + NADP+ + H2O (R07050, EC 1.14.14.1, 1.14.14.-). Catalysed by cytochrome P450 family 2 subfamily J: CYP2J2; cytochrome P450 family 2 subfamily B6: CYP2B6; cytochrome P450 family 2 subfamily C8: CYP2C8; cytochrome P450 family 2 subfamily C9: CYP2C9.
- 11,12-EET <=> 11,12-DHET. 11,12-EET + H2O <=> 11,12-DHET (R07109, EC 3.3.2.10). Catalysed by soluble epoxide hydrolase / lipid-phosphate phosphatase: EPHX2.
- Arachidonate <=> 8,9-EET. Arachidonate + Oxygen + NADPH + H+ <=> 8,9-EET + NADP+ + H2O (R07051, EC 1.14.14.1, 1.14.14.-). Catalysed by cytochrome P450 family 2 subfamily J: CYP2J2; cytochrome P450 family 2 subfamily B6: CYP2B6; cytochrome P450 family 2 subfamily C9: CYP2C9.
- 8,9-EET <=> 8,9-DHET. 8,9-EET + H2O <=> 8,9-DHET (R07110, EC 3.3.2.10). Catalysed by soluble epoxide hydrolase / lipid-phosphate phosphatase: EPHX2.
- Arachidonate <=> 5,6-EET. Arachidonate + Oxygen + NADPH + H+ <=> 5,6-EET + NADP+ + H2O (R07052, EC 1.14.14.1, 1.14.14.-). Catalysed by cytochrome P450 family 2 subfamily J: CYP2J2; cytochrome P450 family 2 subfamily B6: CYP2B6.
- 5,6-EET <=> 5,6-DHET. 5,6-EET + H2O <=> 5,6-DHET (R07111, EC 3.3.2.10). Catalysed by soluble epoxide hydrolase / lipid-phosphate phosphatase: EPHX2.
- Arachidonate <=> 8(S)-HPETE. Arachidonate + Oxygen <=> 8(S)-HPETE (R07053, EC 1.13.11.-). Catalysed by arachidonate 15-lipoxygenase (second type) / 8-lipoxygenase (S-type): ALOX15B (101141127).
- Prostaglandin H2 <=> Prostaglandin I2 (R02267, EC 5.3.99.4). Catalysed by prostacyclin synthase: PTGIS (101132214).
- Prostaglandin D2 <=> Prostaglandin H2. Prostaglandin H2 <=> Prostaglandin D2 (R02266, EC 5.3.99.2). Catalysed by prostaglandin-H2 D-isomerase: PTGDS (101130674); prostaglandin-H2 D-isomerase / glutathione transferase: HPGDS.
- Thromboxane A2 <=> Prostaglandin H2. Prostaglandin H2 <=> Thromboxane A2 (R02268, EC 5.3.99.5). Catalysed by thromboxane-A synthase: TBXAS1 (101143018).
- Nicotinamide-beta-riboside <=> Nicotinamide. Nicotinamide-beta-riboside + Orthophosphate <=> Nicotinamide + alpha-D-Ribose 1-phosphate (R02294, EC 2.4.2.1). Catalysed by purine-nucleoside phosphorylase: PNP.
- Nicotinamide-beta-riboside <=> Nicotinamide D-ribonucleotide. Nicotinamide D-ribonucleotide + H2O <=> Nicotinamide-beta-riboside + Orthophosphate (R02323, EC 3.1.3.5). Catalysed by 5'-nucleotidase: NT5C, NT5C2, NT5DC4, NT5M, NT5C1B, NT5C1A; 5'-nucleotidase: NT5E.
- Nicotinamide D-ribonucleotide <=> NAD+. NAD+ + H2O <=> AMP + Nicotinamide D-ribonucleotide (R00103, EC 3.6.1.22, 3.6.1.9). Catalysed by ectonucleotide pyrophosphatase/phosphodiesterase family member 1/3: ENPP3, ENPP1; NAD+ diphosphatase: NUDT12, NUDT13.
- Nicotinamide D-ribonucleotide <=> NAD+. ATP + Nicotinamide D-ribonucleotide <=> Diphosphate + NAD+ (R00137, EC 2.7.7.1, 2.7.7.18). Catalysed by nicotinamide mononucleotide adenylyltransferase: NMNAT3, NMNAT2, NMNAT1.
- Nicotinamide D-ribonucleotide <=> Nicotinamide. Nicotinamide D-ribonucleotide + Diphosphate <=> Nicotinamide + 5-Phospho-alpha-D-ribose 1-diphosphate (R01271, EC 2.4.2.12). Catalysed by nicotinamide phosphoribosyltransferase: NAMPT (101151211).
- Nicotinamide-beta-riboside <=> Nicotinamide D-ribonucleotide. ATP + Nicotinamide-beta-riboside <=> ADP + Nicotinamide D-ribonucleotide (R02324, EC 2.7.1.22). Catalysed by nicotinamide/nicotinate riboside kinase: NMRK1, NMRK2.
- Bilirubin <=> Bilirubin beta-diglucuronide. 2 UDP-glucuronate + Bilirubin <=> 2 UDP + Bilirubin beta-diglucuronide (R02389, EC 2.4.1.17). Catalysed by glucuronosyltransferase: UGT2B17, UGT2B15, 101135156, 101135980, 101139531, 101140249, 101140616, UGT2B4, UGT2A2, 101145885, 101146232, UGT1A6, 109026641, 115934305, 115934311.
- Bilirubin <=> Biliverdin. Bilirubin + NAD+ <=> Biliverdin + NADH + H+ (R02391, EC 1.3.1.24). Catalysed by biliverdin reductase: BLVRA (101145695); biliverdin reductase / flavin reductase: BLVRB (101142015).
- Bilirubin <=> Biliverdin. Bilirubin + NADP+ <=> Biliverdin + NADPH + H+ (R02393, EC 1.3.1.24). Catalysed by biliverdin reductase: BLVRA; biliverdin reductase / flavin reductase: BLVRB.
- Cysteamine <=> Hypotaurine. Cysteamine + Oxygen <=> Hypotaurine (R02467, EC 1.13.11.19). Catalysed by cysteamine dioxygenase: ADO (101136773).
- Deoxycytidine <=> Deoxyuridine. Deoxycytidine + H2O <=> Deoxyuridine + Ammonia (R02485, EC 3.5.4.5). Catalysed by cytidine deaminase: CDA; cytidine deaminase: CDADC1.
- Deoxyuridine <=> dUMP. ATP + Deoxyuridine <=> ADP + dUMP (R02099, EC 2.7.1.21). Catalysed by thymidine kinase: TK2, TK1.
- Deoxyuridine <=> dUMP. dUMP + H2O <=> Deoxyuridine + Orthophosphate (R02102, EC 3.1.3.5, 3.1.3.89). Catalysed by 5'-nucleotidase: NT5C, NT5C2, NT5DC4, NT5M, NT5C1B, NT5C1A; 5'-deoxynucleotidase: HDDC2; 5'-nucleotidase: NT5E.
- Deoxyuridine <=> Uracil. Deoxyuridine + Orthophosphate <=> Uracil + 2-Deoxy-D-ribose 1-phosphate (R02484, EC 2.4.2.3, 2.4.2.4, 2.4.2.1). Catalysed by uridine phosphorylase: UPP2, UPP1; thymidine phosphorylase: 129529456; purine-nucleoside phosphorylase: PNP.
- (R)-Lactaldehyde <=> Methylglyoxal. (R)-Lactaldehyde + NAD+ <=> Methylglyoxal + NADH + H+ (R02527, EC 1.1.1.79). Catalysed by glyoxylate/hydroxypyruvate reductase: GRHPR.
- (R)-S-Lactoylglutathione <=> Methylglyoxal. (R)-S-Lactoylglutathione <=> Glutathione + Methylglyoxal (R02530, EC 4.4.1.5). Catalysed by lactoylglutathione lyase: GLO1 (101142647).
- Prostaglandin F2alpha <=> Prostaglandin E2. Prostaglandin F2alpha + NADP+ <=> Prostaglandin E2 + NADPH + H+ (R02581, EC 1.1.1.184, 1.1.1.189). Catalysed by carbonyl reductase 1: CBR1; carbonyl reductase 3: CBR3 (101128728).
- Prostaglandin E2 <=> Prostaglandin H2. Prostaglandin H2 <=> Prostaglandin E2 (R02265, EC 5.3.99.3). Catalysed by microsomal prostaglandin-E synthase 2: PTGES2 (101154357); microsomal prostaglandin-E synthase 1: PTGES (101144874); cytosolic prostaglandin-E synthase: 101131514, 101146371, PTGES3 (101151389).
- N-Trimethyl-2-aminoethylphosphonate <=> CMP-N-trimethyl-2-aminoethylphosphonate. CTP + N-Trimethyl-2-aminoethylphosphonate <=> Diphosphate + CMP-N-trimethyl-2-aminoethylphosphonate (R02590, EC 2.7.7.15). Catalysed by choline-phosphate cytidylyltransferase: PCYT1A, PCYT1B.
- CMP-N-trimethyl-2-aminoethylphosphonate <=> Diacylglyceryl-N-trimethyl-2-aminoethylphosphonate. CMP-N-trimethyl-2-aminoethylphosphonate + 1,2-Diacyl-sn-glycerol <=> CMP + Diacylglyceryl-N-trimethyl-2-aminoethylphosphonate (R04922, EC 2.7.8.2). Catalysed by diacylglycerol cholinephosphotransferase: CHPT1; choline/ethanolamine phosphotransferase: CEPT1.
- beta-D-Fructose 2,6-bisphosphate <=> beta-D-Fructose 6-phosphate. beta-D-Fructose 2,6-bisphosphate + H2O <=> beta-D-Fructose 6-phosphate + Orthophosphate (R02731, EC 3.1.3.46). Catalysed by 6-phosphofructo-2-kinase / fructose-2,6-biphosphatase 3: PFKFB3 (101126566); fructose-2,6-bisphosphatase: TIGAR (101139370).
- beta-D-Fructose 6-phosphate <=> alpha-D-Glucose 6-phosphate. alpha-D-Glucose 6-phosphate <=> beta-D-Fructose 6-phosphate (R02740, EC 5.3.1.9). Catalysed by glucose-6-phosphate isomerase: GPI.
- 2-Deoxy-D-ribose 1-phosphate <=> 2-Deoxy-D-ribose 5-phosphate (R02749, EC 5.4.2.7). Catalysed by phosphoglucomutase / phosphopentomutase: PGM2.
- 2-Deoxy-D-ribose 5-phosphate <=> D-Glyceraldehyde 3-phosphate. 2-Deoxy-D-ribose 5-phosphate <=> D-Glyceraldehyde 3-phosphate + Acetaldehyde (R01066, EC 4.1.2.4). Catalysed by deoxyribose-phosphate aldolase: DERA (101140327).
- 2-Deoxy-D-ribose 5-phosphate <=> Deoxyribose. 2-Deoxy-D-ribose 5-phosphate + ADP <=> Deoxyribose + ATP (R02750, EC 2.7.1.15). Catalysed by ribokinase: RBKS.
- 3-Oxoacyl-[acyl-carrier protein] <=> (3R)-3-Hydroxyacyl-[acyl-carrier protein]. (3R)-3-Hydroxyacyl-[acyl-carrier protein] + NADP+ <=> 3-Oxoacyl-[acyl-carrier protein] + NADPH + H+ (R02767, EC 1.1.1.-). Catalysed by carbonyl reductase 4 / 3-oxoacyl-[acyl-carrier protein] reductase beta subunit: CBR4.
- (3R)-3-Hydroxyacyl-[acyl-carrier protein] <=> trans-2,3-Dehydroacyl-[acyl-carrier protein]. (3R)-3-Hydroxyacyl-[acyl-carrier protein] <=> trans-2,3-Dehydroacyl-[acyl-carrier protein] + H2O (R10208, EC 4.2.1.-). Catalysed by 3-hydroxyacyl-thioester dehydratase, animal type: HTD2.
- P1,P4-Bis(5'-xanthosyl) tetraphosphate <=> XTP. P1,P4-Bis(5'-xanthosyl) tetraphosphate + H2O <=> XTP + Xanthosine 5'-phosphate (R02805, EC 3.6.1.17). Catalysed by bis(5'-nucleosidyl)-tetraphosphatase: NUDT2.
- XTP <=> Xanthosine 5'-phosphate. XTP + H2O <=> Xanthosine 5'-phosphate + Diphosphate (R02720, EC 3.6.1.66). Catalysed by XTP/dITP diphosphohydrolase: ITPA.
- 21-Deoxycortisol <=> Cortisol. 21-Deoxycortisol + [Reduced NADPH---hemoprotein reductase] + Oxygen <=> Cortisol + [Oxidized NADPH---hemoprotein reductase] + H2O (R02838, EC 1.14.14.16). Catalysed by steroid 21-monooxygenase: 101147473, 109023079.
- 5-Hydroxyindoleacetaldehyde <=> Serotonin. Serotonin + H2O + Oxygen <=> 5-Hydroxyindoleacetaldehyde + Ammonia + Hydrogen peroxide (R02908, EC 1.4.3.4). Catalysed by monoamine oxidase: MAOA, MAOB.
- Pantetheine <=> Pantetheine 4'-phosphate. ATP + Pantetheine <=> ADP + Pantetheine 4'-phosphate (R02971, EC 2.7.1.33). Catalysed by type II pantothenate kinase: PANK2, PANK3, PANK1.
- Pantetheine <=> Pantothenate. Pantetheine + H2O <=> Pantothenate + Cysteamine (R02973, EC 3.5.1.92). Catalysed by pantetheine hydrolase: 101125335, VNN3P (101126064), VNN2 (101126426).
- Leukotriene B4 <=> Leukotriene A4. Leukotriene A4 + H2O <=> Leukotriene B4 (R03057, EC 3.3.2.6). Catalysed by leukotriene-A4 hydrolase: LTA4H (101126124).
- Leukotriene A4 <=> 5(S)-HPETE. 5(S)-HPETE <=> Leukotriene A4 + H2O (R03058, EC 1.13.11.34). Catalysed by arachidonate 5-lipoxygenase: ALOX5 (101135686).
- 5(S)-HPETE <=> Arachidonate. Arachidonate + Oxygen <=> 5(S)-HPETE (R01595, EC 1.13.11.34). Catalysed by arachidonate 5-lipoxygenase: ALOX5.
- 5(S)-HPETE <=> 5(S)-HETE. 2 Glutathione + 5(S)-HPETE <=> Glutathione disulfide + 5(S)-HETE + H2O (R07034, EC 1.11.1.12). Catalysed by phospholipid-hydroperoxide glutathione peroxidase: GPX4.
- Leukotriene C4 <=> Leukotriene A4. Leukotriene A4 + Glutathione <=> Leukotriene C4 (R03059, EC 4.4.1.20). Catalysed by leukotriene-C4 synthase: LTC4S (101148178).
- 3-Mercaptolactate <=> Mercaptopyruvate. 3-Mercaptolactate + NAD+ <=> Mercaptopyruvate + NADH + H+ (R03104, EC 1.1.1.27). Catalysed by L-lactate dehydrogenase: 101132366, LDHB, LDHA, LDHC, LDHAL6B, LDHAL6A, 101148215.
- N-Formyl-L-aspartate <=> L-Aspartate. N-Formyl-L-aspartate + H2O <=> Formate + L-Aspartate (R00526, EC 3.5.1.15). Catalysed by aspartoacylase: ASPA.
- 4-Trimethylammoniobutanal <=> 4-Trimethylammoniobutanoate. 4-Trimethylammoniobutanal + NAD+ + H2O <=> 4-Trimethylammoniobutanoate + NADH + H+ (R03283, EC 1.2.1.3, 1.2.1.47). Catalysed by aldehyde dehydrogenase (NAD+): ALDH3A2, ALDH1B1, ALDH2, 115935842, 129524687; aldehyde dehydrogenase family 9 member A1: ALDH9A1; aldehyde dehydrogenase family 7 member A1: ALDH7A1, 101149382.
- 4-Trimethylammoniobutanoate <=> Carnitine. 4-Trimethylammoniobutanoate + 2-Oxoglutarate + Oxygen <=> Carnitine + Succinate + CO2 (R02397, EC 1.14.11.1). Catalysed by gamma-butyrobetaine dioxygenase: BBOX1 (101131986).
- D-myo-Inositol 1,3-bisphosphate <=> Inositol 1-phosphate. D-myo-Inositol 1,3-bisphosphate + H2O <=> Inositol 1-phosphate + Orthophosphate (R03330, EC 3.1.3.64). Catalysed by myotubularin: MTM1.
- Protein lysine <=> Procollagen 5-hydroxy-L-lysine. Protein lysine + 2-Oxoglutarate + Oxygen <=> Procollagen 5-hydroxy-L-lysine + Succinate + CO2 (R03376, EC 1.14.11.4). Catalysed by procollagen-lysine,2-oxoglutarate 5-dioxygenase 1: PLOD1 (101141181); procollagen-lysine,2-oxoglutarate 5-dioxygenase 2: PLOD2 (101123821); lysyl hydroxylase/galactosyltransferase/glucosyltransferase: PLOD3 (101151570).
- Procollagen 5-hydroxy-L-lysine <=> 5-(D-Galactosyloxy)-L-lysine-procollagen. UDP-alpha-D-galactose + Procollagen 5-hydroxy-L-lysine <=> UDP + 5-(D-Galactosyloxy)-L-lysine-procollagen (R03380, EC 2.4.1.50). Catalysed by collagen beta-1,O-galactosyltransferase: COLGALT2 (101137283), COLGALT1 (101150827); lysyl hydroxylase/galactosyltransferase/glucosyltransferase: PLOD3.
- L-Hydroxylysine <=> 5-Phosphooxy-L-lysine. GTP + L-Hydroxylysine <=> GDP + 5-Phosphooxy-L-lysine (R03378, EC 2.7.1.81). Catalysed by hydroxylysine kinase: HYKK (101138799).
- 5-Phosphooxy-L-lysine <=> L-2-Aminoadipate 6-semialdehyde. 5-Phosphooxy-L-lysine + H2O <=> L-2-Aminoadipate 6-semialdehyde + Ammonia + Orthophosphate (R10270, EC 4.2.3.134). Catalysed by 5-phosphonooxy-L-lysine phospho-lyase: PHYKPL (101136630).
- 1-(1-Alkenyl)-sn-glycero-3-phosphoethanolamine <=> sn-Glycero-3-phosphoethanolamine. 1-(1-Alkenyl)-sn-glycero-3-phosphoethanolamine + H2O <=> Aldehyde + sn-Glycero-3-phosphoethanolamine (R03415, EC 3.3.2.2). Catalysed by alkenylglycerophosphocholine hydrolase: TMEM86B (101134478), TMEM86A (101145491).
- N6,N6,N6-Trimethyl-L-lysine <=> (3S)-3-Hydroxy-N6,N6,N6-trimethyl-L-lysine. N6,N6,N6-Trimethyl-L-lysine + 2-Oxoglutarate + Oxygen <=> (3S)-3-Hydroxy-N6,N6,N6-trimethyl-L-lysine + Succinate + CO2 (R03451, EC 1.14.11.8). Catalysed by trimethyllysine dioxygenase: TMLHE (101130045).
- 1D-myo-Inositol 3,4,5,6-tetrakisphosphate <=> 1D-myo-Inositol 1,3,4,5,6-pentakisphosphate. ATP + 1D-myo-Inositol 3,4,5,6-tetrakisphosphate <=> ADP + 1D-myo-Inositol 1,3,4,5,6-pentakisphosphate (R03479, EC 2.7.1.134). Catalysed by inositol-1,3,4-trisphosphate 5/6-kinase / inositol-tetrakisphosphate 1-kinase: ITPK1.
- Phylloquinone <=> Vitamin K1 epoxide. Phylloquinone + Oxidized dithiothreitol + H2O <=> Vitamin K1 epoxide + Dithiothreitol (R03511, EC 1.17.4.4). Catalysed by vitamin-K-epoxide reductase (warfarin-sensitive): VKORC1 (101127117), VKORC1L1 (101145443), VKORC1 (129523461).
- Vitamin K1 epoxide <=> Phylloquinol. Gla protein + Vitamin K1 epoxide + H2O <=> Gla protein precursor + Phylloquinol + CO2 + Oxygen (R05144, EC 4.1.1.90). Catalysed by vitamin K-dependent gamma-carboxylase: GGCX (101133597).
- 2-Hydroxyglutarate <=> 2-Oxoglutarate. 2-Hydroxyglutarate + FAD <=> 2-Oxoglutarate + FADH2 (R03534, EC 1.1.99.2). Catalysed by 2-hydroxyglutarate dehydrogenase: L2HGDH (101139276).
- Carbamate <=> Carbamoyl phosphate. ATP + Carbamate <=> ADP + Carbamoyl phosphate (R01395, EC 6.3.5.5). Catalysed by carbamoyl-phosphate synthase / aspartate carbamoyltransferase / dihydroorotase: CAD.
- L-Selenocysteine <=> L-Alanine + Hydrogen selenide. L-Selenocysteine + Reduced acceptor <=> Hydrogen selenide + L-Alanine + Acceptor (R03599, EC 4.4.1.16). Catalysed by selenocysteine lyase: SCLY (101139513).
- Hydrogen selenide <=> Selenophosphoric acid. ATP + Hydrogen selenide + H2O <=> AMP + Selenophosphoric acid + Orthophosphate (R03595, EC 2.7.9.3). Catalysed by selenide, water dikinase: SEPHS2 (101139180), SEPHS1 (101152074).
- Selenophosphoric acid <=> L-Selenocysteinyl-tRNA(Sec). O-Phosphoseryl-tRNA(Sec) + Selenophosphoric acid + H2O <=> L-Selenocysteinyl-tRNA(Sec) + 2 Orthophosphate (R08224, EC 2.9.1.2). Catalysed by O-phospho-L-seryl-tRNASec:L-selenocysteinyl-tRNA synthase: SEPSECS (101136598).
- (9Z,11E)-(13S)-13-Hydroperoxyoctadeca-9,11-dienoic acid <=> Linoleate. Linoleate + Oxygen <=> (9Z,11E)-(13S)-13-Hydroperoxyoctadeca-9,11-dienoic acid (R03626, EC 1.13.11.33). Catalysed by arachidonate 15-lipoxygenase: 101138809, ALOX15 (101130490).
- Linoleate <=> Phosphatidylcholine. Phosphatidylcholine + H2O <=> 1-Acyl-sn-glycero-3-phosphocholine + Linoleate (R07064, EC 3.1.1.4). Catalysed by secretory phospholipase A2: PLA2G12B, PLA2G2C, PLA2G3, PLA2G1B, PLA2G12A, PLA2G2E, PLA2G2A, PLA2G10, PLA2G5, PLA2G2D, PLA2G2F, 115932643, 115933348, 129527628, 129527629; phospholipase B1, membrane-associated: PLB1; cytosolic phospholipase A2: PLA2G4C, PLA2G4E, PLA2G4F, PLA2G4A, PLA2G4D, PLA2G4B, 129529226, 129531982, 129532042, 129534588, 134758744; calcium-independent phospholipase A2: PLA2G6; HRAS-like suppressor 3: PLAAT2, PLAAT3.
- Glutaminyl-tRNA <=> L-Glutamine. ATP + L-Glutamine + tRNA(Gln) <=> AMP + Diphosphate + Glutaminyl-tRNA (R03652, EC 6.1.1.18). Catalysed by glutaminyl-tRNA synthetase: QARS1 (101129016).
- L-Dopachrome <=> 5,6-Dihydroxyindole-2-carboxylate (R03673, EC 5.3.3.12). Catalysed by dopachrome tautomerase: DCT (101133130).
- 5,6-Dihydroxyindole-2-carboxylate <=> 5,6-Indolequinone-2-carboxylic acid. 2 5,6-Dihydroxyindole-2-carboxylate + Oxygen <=> 2 5,6-Indolequinone-2-carboxylic acid + 2 H2O (R08965, EC 1.14.18.-). Catalysed by tyrosinase-related protein 1: TYRP1 (101138123).
- 5,6-Dihydroxyindole <=> Indole-5,6-quinone. 2 5,6-Dihydroxyindole + Oxygen <=> 2 Indole-5,6-quinone + 2 H2O (R04884, EC 1.14.18.1). Catalysed by tyrosinase: TYR.
- 2-Dehydro-3-deoxy-L-fuconate <=> L-Fuconate. L-Fuconate <=> 2-Dehydro-3-deoxy-L-fuconate + H2O (R03688, EC 4.2.1.68). Catalysed by L-fuconate dehydratase: ENOSF1 (101145932).
- Aminoacetone <=> Methylglyoxal. Aminoacetone + H2O + Oxygen <=> Methylglyoxal + Ammonia + Hydrogen peroxide (R02529, EC 1.4.3.21, 1.4.3.4). Catalysed by monoamine oxidase: MAOA, MAOB; primary-amine oxidase: 101129658, AOC2, 101132030.
- Linoleoyl-CoA <=> gamma-Linolenoyl-CoA. Linoleoyl-CoA + 2 Ferrocytochrome b5 + Oxygen + 2 H+ <=> gamma-Linolenoyl-CoA + 2 Ferricytochrome b5 + 2 H2O (R03814, EC 1.14.19.3). Catalysed by acyl-CoA 6-desaturase (Delta-6 desaturase): FADS2 (109024898).
- Phylloquinone <=> Phylloquinol. Phylloquinone + NADH + H+ <=> Phylloquinol + NAD+ (R03816, EC 1.6.5.2). Catalysed by NAD(P)H dehydrogenase (quinone): NQO1.
- Tryparedoxin <=> Tryparedoxin disulfide. 2'-Deoxyribonucleoside diphosphate + Tryparedoxin disulfide + H2O <=> Ribonucleoside diphosphate + Tryparedoxin (R08363, EC 1.17.4.1). Catalysed by ribonucleoside-diphosphate reductase subunit M1: RRM1; ribonucleoside-diphosphate reductase subunit M2: RRM2, RRM2B.
- Protein lysine <=> Protein N6-methyl-L-lysine. Protein lysine + S-Adenosyl-L-methionine <=> Protein N6-methyl-L-lysine + S-Adenosyl-L-homocysteine (R03875, EC 2.1.1.354, 2.1.1.355, 2.1.1.356, 2.1.1.357, 2.1.1.359, 2.1.1.360, 2.1.1.361, 2.1.1.364, 2.1.1.367, 2.1.1.370, 2.1.1.371, 2.1.1.60). Catalysed by [histone H3]-lysine9 N-methyltransferase (ecotropic virus integration site 1 protein): MECOM (101143561); [histone H3]-lysine4 N-trimethyltransferase ASH1L: ASH1L (101134264); [histone H3]-lysine4 N-trimethyltransferase MLL1: KMT2A (101129366); [histone H3]-lysine4 N-trimethyltransferase MLL2: KMT2D (101144774); [histone H3]-lysine4 N-trimethyltransferase MLL3: KMT2C (101134599); [histone H3]-lysine4 N-trimethyltransferase MLL5: KMT2E (101144971); [histone H3]-lysine9 N-trimethyltransferase SUV39H: SUV39H2 (101126338), SUV39H1 (101146540); [histone H3]-lysine9 N-trimethyltransferase EHMT: EHMT2 (101139808), EHMT1 (101151843); [histone H3]-lysine4 N-trimethyltransferase SETD1: SETD1B (101124677), SETD1A (101126745); [histone H3]-lysine36 N-trimethyltransferase: SETD2 (101132140); [histone H3]-lysine36 N-dimethyltransferase NSD2: NSD2 (101140725); [histone H3]-lysine4 N-dimethyltransferase / [histone H3]-lysine27 N-dimethyltransferase: NSD3 (101127408); [histone H3]-lysine4/36 N-trimethyltransferase SMYD: SMYD3 (101145998), SMYD1 (101146341), SMYD2 (101147890); [histone H3]-lysine79 N-trimethyltransferase: DOT1L (101134931); [histone H4]-lysine20 N-methyltransferase SETD8: 101134637, KMT5A (101145513), 129526378, 129528161, 129529284, 129529286, 129529426, 129530289, 129530468, 129530502, 134756700; [histone H3]-lysine27 N-trimethyltransferase EZH2: EZH2 (101147968); [histone H3]-lysine4 N-methyltransferase: SETD7 (101136477); [histone H3]-lysine9 N-trimethyltransferase PRDM2: PRDM2 (101125370); [histone H3]-lysine36 N-dimethyltransferase SETMAR: 101150409, 129534172; [histone H3]-lysine4 N-trimethyltransferase MLL4: KMT2B (101139923); [histone H3]-lysine36 N-dimethyltransferase NSD1: NSD1 (101130126); [histone H3]-lysine27 N-trimethyltransferase EZH1: EZH1 (101126515); [histone H3]-lysine9 N-trimethyltransferase SETDB2: SETDB2 (101141713); calmodulin-lysine N-methyltransferase: CAMKMT (101132854); [histone H4]-lysine20 N-methyltransferase PRDM6: PRDM6 (101143097); [histone H3]-lysine4 N-trimethyltransferase PRDM7/9: PRDM7 (101135995), PRDM9 (101136369); [histone H3]-lysine9 N-methyltransferase: PRDM16 (101137489).

The pathway described above: Metabolic pathways - Gorilla gorilla gorilla (western lowland gorilla)
KEGG pathway ggo01100
